Pathway: Glyoxylate and dicarboxylate metabolism - Streptomyces sp. 769
KEGG pathway stre00630
Organism: Streptomyces sp. 769 (Prokaryotes > Bacteria > Actinomycetota > Streptomyces)
Derived from the reference map by orthology, which does not show that the pathway is active here.
Class: Metabolism > Carbohydrate metabolism

Glyoxylate cycle (module M00012, complete in this genome):
Step 1: Acetyl-CoA + Oxaloacetate <=> Citrate. Citrate + CoA <=> Acetyl-CoA + H2O + Oxaloacetate (R00351, EC 2.3.3.1). Catalysed by citrate synthase: GZL_05687, GZL_03966.
Step 2: Citrate <=> cis-Aconitate. Citrate <=> cis-Aconitate + H2O (R01325, EC 4.2.1.3). Catalysed by aconitate hydratase: GZL_02802.
Step 3: cis-Aconitate <=> Isocitrate. Isocitrate <=> cis-Aconitate + H2O (R01900, EC 4.2.1.3). Catalysed by aconitate hydratase: GZL_02802.
Step 4: Isocitrate => Glyoxylate. Isocitrate <=> Succinate + Glyoxylate (R00479, EC 4.1.3.1). Catalysed by isocitrate/methylisocitrate lyase: GZL_08179.
Step 5: Acetyl-CoA + Glyoxylate => (S)-Malate. (S)-Malate + CoA <=> Acetyl-CoA + H2O + Glyoxylate (R00472, EC 2.3.3.9). Catalysed by malate synthase: GZL_08177, GZL_02604. Alternatively: L-Malyl-CoA <=> Acetyl-CoA + Glyoxylate (R00473, EC 4.1.3.24). Catalysed by malyl-CoA/(S)-citramalyl-CoA lyase: GZL_04819. Then: L-Malyl-CoA + H2O <=> (S)-Malate + CoA (R10612). No gene is listed for this reaction.
Step 6: (S)-Malate <=> Oxaloacetate. (S)-Malate + NAD+ <=> Oxaloacetate + NADH + H+ (R00342, EC 1.1.1.37). Catalysed by malate dehydrogenase: GZL_03869.

Propanoyl-CoA metabolism, propanoyl-CoA => succinyl-CoA (module M00741, complete in this genome):
Step 1: Propanoyl-CoA => (S)-Methylmalonyl-CoA. ATP + Propanoyl-CoA + HCO3- <=> ADP + Orthophosphate + (S)-Methylmalonyl-CoA (R01859, EC 6.4.1.3). Catalysed by propionyl-CoA carboxylase alpha subunit: GZL_03971; propionyl-CoA carboxylase beta subunit: GZL_03747; acetyl-CoA/propionyl-CoA/long-chain acyl-CoA carboxylase, biotin carboxylase, biotin carboxyl carrier protein: GZL_03756.
Step 2: (S)-Methylmalonyl-CoA => (R)-Methylmalonyl-CoA. (R)-Methylmalonyl-CoA <=> (S)-Methylmalonyl-CoA (R02765, EC 5.1.99.1). Catalysed by methylmalonyl-CoA/ethylmalonyl-CoA epimerase: GZL_03350.
Step 3: (R)-Methylmalonyl-CoA <=> Succinyl-CoA (R00833, EC 5.4.99.2). Catalysed by methylmalonyl-CoA mutase: GZL_02056, GZL_02057; methylmalonyl-CoA mutase, N-terminal domain: GZL_03814.

Ethylmalonyl pathway (module M00373, partly present):
Step 1: Acetyl-CoA => Acetoacetyl-CoA. 2 Acetyl-CoA <=> CoA + Acetoacetyl-CoA (R00238, EC 2.3.1.9). Catalysed by acetyl-CoA C-acetyltransferase: GZL_05376, GZL_03349, GZL_07424, GZL_06168, GZL_01214, GZL_02024.
Step 2: Acetoacetyl-CoA => (R)-3-Hydroxybutanoyl-CoA. Reaction R01977. No gene is listed for this step.
Step 3: (R)-3-Hydroxybutanoyl-CoA => Crotonoyl-CoA. Reaction R03027. No gene is listed for this step.
Step 4: Crotonoyl-CoA => (2S)-Ethylmalonyl-CoA. Reaction R09291. No gene is listed for this step.
Step 5: (2S)-Ethylmalonyl-CoA <=> (2R)-Ethylmalonyl-CoA (R09979, EC 5.1.99.1). Catalysed by methylmalonyl-CoA/ethylmalonyl-CoA epimerase: GZL_03350.
Step 6: (2R)-Ethylmalonyl-CoA <=> (2S)-Methylsuccinyl-CoA (R09292, EC 5.4.99.63). Catalysed by ethylmalonyl-CoA mutase: GZL_02324.
Step 7: (2S)-Methylsuccinyl-CoA => 2-Methylfumaryl-CoA. Reaction R09293. No gene is listed for this step.
Step 8: 2-Methylfumaryl-CoA => L-erythro-3-Methylmalyl-CoA. Reaction R05076. No gene is listed for this step.
Step 9: L-erythro-3-Methylmalyl-CoA => Propanoyl-CoA + Glyoxylate. Propanoyl-CoA + Glyoxylate <=> L-erythro-3-Methylmalyl-CoA (R00934, EC 4.1.3.24). Catalysed by malyl-CoA/(S)-citramalyl-CoA lyase: GZL_04819.
Step 10: Glyoxylate <=> L-Malyl-CoA. Reaction R00473 (GZL_04819), as in step 5 of module M00012.
Step 11: L-Malyl-CoA => (S)-Malate. Reaction R10612. No gene is listed for this step.
Step 12: From the product of step 9: Propanoyl-CoA => (S)-Methylmalonyl-CoA. Reaction R01859 (GZL_03971, GZL_03747, GZL_03756), as in step 1 of module M00741.
Step 13: (S)-Methylmalonyl-CoA => (R)-Methylmalonyl-CoA. Reaction R02765 (GZL_03350), as in step 2 of module M00741.
Step 14: (R)-Methylmalonyl-CoA => Succinyl-CoA. Reaction R00833 (GZL_02056, GZL_02057, GZL_03814), as in step 3 of module M00741.

Further reactions:
- 2-Phosphoglycolate => Glycolate. 2-Phosphoglycolate + H2O <=> Glycolate + Orthophosphate (R01334, EC 3.1.3.18). Catalysed by phosphoglycolate phosphatase: GZL_04011, GZL_02812.
- Glycolate + Oxygen <=> Glyoxylate + Hydrogen peroxide (R00475, EC 1.1.3.15). Catalysed by glycolate dehydrogenase FAD-linked subunit: GZL_05533.
- Hydrogen peroxide => Oxygen. 2 Hydrogen peroxide <=> Oxygen + 2 H2O (R00009, EC 1.11.1.6). Catalysed by catalase: GZL_03497, GZL_02622.
- Glycine => L-Serine. 5,10-Methylenetetrahydrofolate + Glycine + H2O <=> Tetrahydrofolate + L-Serine (R00945, EC 2.1.2.1). Catalysed by glycine hydroxymethyltransferase: GZL_03280, GZL_03382, GZL_03838, GZL_08949.
- Glycine => Ammonia. Glycine + Tetrahydrofolate + NAD+ <=> 5,10-Methylenetetrahydrofolate + Ammonia + CO2 + NADH + H+ (R01221, EC 1.4.1.27). Catalysed by glycine cleavage system P protein (glycine dehydrogenase): GZL_07484; dihydrolipoyl dehydrogenase: GZL_08404, GZL_02733, GZL_06340; glycine cleavage system T protein (aminomethyltransferase): GZL_03278; glycine cleavage system H protein: GZL_03279.
- Glyoxylate => 2-Hydroxy-3-oxopropanoate. 2 Glyoxylate <=> 2-Hydroxy-3-oxopropanoate + CO2 (R00013, EC 4.1.1.47). Catalysed by tartronate-semialdehyde synthase: GZL_01289, GZL_02621.
- Formate <=> CO2. Formate + NAD+ <=> H+ + CO2 + NADH (R00519, EC 1.17.1.9). Catalysed by formate dehydrogenase subunit gamma: GZL_08851.
- 2-Oxoglutarate + Glyoxylate => 2-Hydroxy-3-oxoadipate. 2-Hydroxy-3-oxoadipate + CO2 <=> 2-Oxoglutarate + Glyoxylate (R00474, EC 2.2.1.5). Catalysed by multifunctional 2-oxoglutarate metabolism enzyme: GZL_03424.
- Glycolate => Glyoxylate. Glycolate + Acceptor <=> Glyoxylate + Reduced acceptor (R00476, EC 1.1.99.14). Catalysed by glycolate dehydrogenase FAD-linked subunit: GZL_05533.
- L-Glutamate => L-Glutamine. ATP + L-Glutamate + Ammonia <=> ADP + Orthophosphate + L-Glutamine (R00253, EC 6.3.1.2). Catalysed by glutamine synthetase: GZL_06316, GZL_06322, GZL_06287, GZL_07066, GZL_01941, GZL_02382.
- Hydroxypyruvate <=> 2-Hydroxy-3-oxopropanoate (R01394, EC 5.3.1.22). Catalysed by hydroxypyruvate isomerase: GZL_01288, GZL_02619.
- D-Glycerate <=> 2-Hydroxy-3-oxopropanoate. D-Glycerate + NAD+ <=> 2-Hydroxy-3-oxopropanoate + NADH + H+ (R01745, EC 1.1.1.60). Catalysed by 2-hydroxy-3-oxopropionate reductase: GZL_01287, GZL_02620.
- D-Glycerate <=> 2-Hydroxy-3-oxopropanoate. D-Glycerate + NADP+ <=> 2-Hydroxy-3-oxopropanoate + NADPH + H+ (R01747, EC 1.1.1.60). Catalysed by 2-hydroxy-3-oxopropionate reductase: GZL_01287, GZL_02620.
- D-Glycerate => 2-Phospho-D-glycerate. D-Glycerate + ATP <=> 2-Phospho-D-glycerate + ADP (R08572, EC 2.7.1.165). Catalysed by glycerate 2-kinase: GZL_02331.
- Acetate => Acetyl-CoA. ATP + Acetate + CoA <=> AMP + Diphosphate + Acetyl-CoA (R00235, EC 6.2.1.1). Catalysed by acetyl-CoA synthetase: GZL_04365.
- 4-Hydroxy-2-oxoglutarate <=> Pyruvate + Glyoxylate (R00470, EC 4.1.3.42). Catalysed by 2-dehydro-3-deoxyphosphogluconate aldolase / (4S)-4-hydroxy-2-oxoglutarate aldolase: GZL_06218, GZL_02587.
- N-Formylderivatives => Formate. 10-Formyltetrahydrofolate + H2O <=> Formate + Tetrahydrofolate (R00944, EC 3.5.1.10). Catalysed by formyltetrahydrofolate deformylase: GZL_03946.

Modules complete in this genome:
- Glyoxylate cycle (M00012)
- Propanoyl-CoA metabolism, propanoyl-CoA => succinyl-CoA (M00741)
- Glycine cleavage system (M00621)
